One subsystem of P3_A9 (Mvgnu/glyclact), a genome-scale metabolic model of an organism or community that the file does not name: 208 reactions and 247 genes (part 1 of 2).
The model file names no subsystems; reactions are grouped by the subsystem or pathway that their identifiers have in BiGG, VMH, KEGG or MetaCyc, so a group may be only a fragment of its pathway.

reaction | equation | compartment | EC | gene rule | PMID
2  hydroxymethyl phenol transport inout via proton symport | 2 Hydroxymethyl phenol [extracellular space] + H+ [extracellular space] <-> 2 Hydroxymethyl phenol [cytosol] + H+ [cytosol] | several | - | - | -
2 Phosphoglycolate transport inout via proton symport | 2-Phosphoglycolate [extracellular space] + H+ [extracellular space] <-> 2-Phosphoglycolate [cytosol] + H+ [cytosol] | several | - | - | -
3  AMP transport inout via proton symport | 3 AMP [extracellular space] + H+ [extracellular space] -> 3 AMP [cytosol] + H+ [cytosol] | several | - | - | -
3  CMP transport in via proton symport | 3 CMP [extracellular space] + H+ [extracellular space] -> 3 CMP [cytosol] + H+ [cytosol] | several | - | - | -
3GMP transport via diffusion (extracellular to cytoplasm) | Guanosine 3 phosphate [extracellular space] <-> Guanosine 3 phosphate [cytosol] | several | - | - | -
3  UMP transport in via proton symport | 3 UMP [extracellular space] + H+ [extracellular space] -> 3 UMP [cytosol] + H+ [cytosol] | several | - | - | -
Trans-4-Hydroxy-L-proline transport (transport mechanism unknown - evidence from biolog data) | Trans 4 Hydroxy L proline [extracellular space] <-> Trans 4 Hydroxy L proline [cytosol] | several | - | - | -
5-Dehydro-D-gluconate transport (transport mechanism unknown - evidence from biolog data) | 5-Dehydro-D-gluconate [extracellular space] <-> 5-Dehydro-D-gluconate [cytosol] | several | - | - | -
L arabinitol transport via passive diffusion | L Arabinitol [extracellular space] <-> L Arabinitol [cytosol] | several | - | - | -
N-Acetyl-D-glucosamine transport via PEP:Pyr PTS | N-Acetyl-D-glucosamine [extracellular space] + Phosphoenolpyruvate [cytosol] -> N-Acetyl-D-glucosamine 6-phosphate [cytosol] + Pyruvate [cytosol] | several | - | IEIDKBMP_05472 or IEIDKBMP_05686 or (IEIDKBMP_01890 and IEIDKBMP_03221 and IEIDKBMP_03222) or (IEIDKBMP_03221 and IEIDKBMP_03222 and IEIDKBMP_03849) | -
Galactose transport via PTS | D-Galactose [extracellular space] + Phosphoenolpyruvate [cytosol] <-> D-Galactose 6-phosphate [cytosol] + Pyruvate [cytosol] | several | - | IEIDKBMP_03221 and IEIDKBMP_03222 | -
Dipeptide transport via ABC system ala-gln | Ala-Gln [extracellular space] + ATP [cytosol] + H2O [cytosol] -> ADP [cytosol] + Ala-Gln [cytosol] + H+ [cytosol] + Phosphate [cytosol] | several | - | - | -
Dipeptide transport via ABC system ala-gly | L-alanylglycine [extracellular space] + ATP [cytosol] + H2O [cytosol] -> ADP [cytosol] + L-alanylglycine [cytosol] + H+ [cytosol] + Phosphate [cytosol] | several | - | - | -
Dipeptide transport via ABC system ala-his | Ala-His [extracellular space] + ATP [cytosol] + H2O [cytosol] -> ADP [cytosol] + Ala-His [cytosol] + H+ [cytosol] + Phosphate [cytosol] | several | - | - | -
Dipeptide transport via ABC system ala-leu | Ala-Leu [extracellular space] + ATP [cytosol] + H2O [cytosol] -> ADP [cytosol] + Ala-Leu [cytosol] + H+ [cytosol] + Phosphate [cytosol] | several | - | - | -
Dipeptide transport via ABC system ala-thr | Ala-L-Thr-L [extracellular space] + ATP [cytosol] + H2O [cytosol] -> ADP [cytosol] + Ala-L-Thr-L [cytosol] + H+ [cytosol] + Phosphate [cytosol] | several | - | - | -
L-alanine transport via ABC system | L-Alanine [extracellular space] + ATP [cytosol] + H2O [cytosol] -> ADP [cytosol] + L-Alanine [cytosol] + H+ [cytosol] + Phosphate [cytosol] | several | - | IEIDKBMP_02564 or IEIDKBMP_04105 or IEIDKBMP_04882 | -
D-Allose transport (transport mechanism unknown - evidence from biolog data) | D-Allose [extracellular space] <-> D-Allose [cytosol] | several | - | - | -
AMP transport inout via proton symport | AMP [extracellular space] + H+ [extracellular space] -> AMP [cytosol] + H+ [cytosol] | several | - | - | -
ARBT6Pt | Arbutin 6-phosphate [extracellular space] <-> Arbutin 6-phosphate [cytosol] | several | - | - | -
Arbutin transport via PEPPyr PTS | Arbutin [extracellular space] + Phosphoenolpyruvate [cytosol] -> Arbutin 6-phosphate [cytosol] + Pyruvate [cytosol] | several | - | IEIDKBMP_03848 or (IEIDKBMP_03221 and IEIDKBMP_03222) or (IEIDKBMP_03012 and IEIDKBMP_03221 and IEIDKBMP_03222) | -
L-arabinose transport via ABC system | L-Arabinose [extracellular space] + ATP [cytosol] + H2O [cytosol] -> ADP [cytosol] + L-Arabinose [cytosol] + H+ [cytosol] + Phosphate [cytosol] | several | 3.6.3.17 | IEIDKBMP_06123 or (IEIDKBMP_00227 and IEIDKBMP_00228 and IEIDKBMP_03050) | -
L-arabinose transport via proton symport | L-Arabinose [extracellular space] + H+ [extracellular space] -> L-Arabinose [cytosol] + H+ [cytosol] | several | - | IEIDKBMP_00228 | -
L-ascorbate transport via PEP:Pyr PTS | L-Ascorbate [extracellular space] + Phosphoenolpyruvate [cytosol] -> L-ascorbate-6-phosphate [cytosol] + Pyruvate [cytosol] | several | - | IEIDKBMP_03221 and IEIDKBMP_03222 | -
L-aspartate transport via ABC system | L-Aspartate [extracellular space] + ATP [cytosol] + H2O [cytosol] -> ADP [cytosol] + L-Aspartate [cytosol] + H+ [cytosol] + Phosphate [cytosol] | several | 3.6.3.21 | IEIDKBMP_02564 or IEIDKBMP_04105 or IEIDKBMP_04882 or (IEIDKBMP_01093 and IEIDKBMP_02565) | -
Beta Alanine transport in via proton symport | Beta-Alanine [extracellular space] + H+ [extracellular space] -> Beta-Alanine [cytosol] + H+ [cytosol] | several | - | IEIDKBMP_03992 | -
R R  butanediol transport | R R 2 3 Butanediol [cytosol] <-> R R 2 3 Butanediol [extracellular space] | several | - | - | -
Biotin ABC transporter | ATP [cytosol] + Biotin [extracellular space] + H2O [cytosol] -> ADP [cytosol] + Biotin [cytosol] + H+ [cytosol] + Phosphate [cytosol] | several | - | IEIDKBMP_00734 and IEIDKBMP_00735 and IEIDKBMP_00736 | -
Butanesulfonate transport via ABC system | ATP [cytosol] + Butanesulfonate [extracellular space] + H2O [cytosol] -> ADP [cytosol] + Butanesulfonate [cytosol] + H+ [cytosol] + Phosphate [cytosol] | several | - | IEIDKBMP_00977 and IEIDKBMP_00978 and IEIDKBMP_00979 | -
Benzaldehyde transport | Benzaldehyde [cytosol] <-> Benzaldehyde [extracellular space] | several | - | - | -
Calcium efflux  via ABC system | ATP [cytosol] + Calcium [cytosol] + H2O [cytosol] -> ADP [cytosol] + Calcium [extracellular space] + H+ [cytosol] + Phosphate [cytosol] | several | 3.6.3.8 | IEIDKBMP_03820 | -
Calcium transport inout via proton antiporter | Calcium [cytosol] + H+ [extracellular space] -> Calcium [extracellular space] + H+ [cytosol] | several | - | IEIDKBMP_03833 | -
Cadmium transport out via ABC system | ATP [cytosol] + Cadmium [cytosol] + H2O [cytosol] -> ADP [cytosol] + Cadmium [extracellular space] + H+ [cytosol] + Phosphate [cytosol] | several | 3.6.3.3, 3.6.3.46 | IEIDKBMP_05020 or IEIDKBMP_05814 | -
Cadminum transport out via antiport | Cadmium [cytosol] + H+ [extracellular space] + Potassium [extracellular space] -> Cadmium [extracellular space] + H+ [cytosol] + Potassium [cytosol] | several | - | IEIDKBMP_01867 | -
Potassium transport via uniport (facilitated diffusion) | Potassium [extracellular space] <-> Potassium [cytosol] | several | - | IEIDKBMP_04722 | -
Cellobiose transport via ATP transporter | ATP [cytosol] + Cellobiose [extracellular space] + H2O [cytosol] -> ADP [cytosol] + Cellobiose [cytosol] + H+ [cytosol] + Phosphate [cytosol] | several | - | IEIDKBMP_04125 and IEIDKBMP_04126 and IEIDKBMP_04127 and IEIDKBMP_04128 and IEIDKBMP_04129 | -
Choline transport via ABC system | ATP [cytosol] + Choline [extracellular space] + H2O [cytosol] -> ADP [cytosol] + Choline [cytosol] + H+ [cytosol] + Phosphate [cytosol] | several | - | IEIDKBMP_05067 or (IEIDKBMP_00904 and IEIDKBMP_00905) or (IEIDKBMP_00904 and IEIDKBMP_00906) | -
Choline sulfate transport in via ABC system | ATP [cytosol] + Choline sulfate [extracellular space] + H2O [cytosol] -> ADP [cytosol] + Choline sulfate [cytosol] + H+ [cytosol] + Phosphate [cytosol] | several | - | IEIDKBMP_00904 and IEIDKBMP_00905 | -
L-carnitine transport via ABC system | ATP [cytosol] + L-Carnitine [extracellular space] + H2O [cytosol] -> ADP [cytosol] + L-Carnitine [cytosol] + H+ [cytosol] + Phosphate [cytosol] | several | - | IEIDKBMP_00904 and IEIDKBMP_00905 | -
Chromate transport out via proton antiport | Chromate [cytosol] + H+ [extracellular space] -> Chromate [extracellular space] + H+ [cytosol] | several | - | IEIDKBMP_04440 or IEIDKBMP_04441 | -
Crotonobetaine transport in via ABC system | ATP [cytosol] + Crotonobetaine [extracellular space] + H2O [cytosol] -> ADP [cytosol] + Crotonobetaine [cytosol] + H+ [cytosol] + Phosphate [cytosol] | several | - | IEIDKBMP_00689 or (IEIDKBMP_00904 and IEIDKBMP_00905) | -
L-cysteine transport via ABC system | ATP [cytosol] + L-Cysteine [extracellular space] + H2O [cytosol] -> ADP [cytosol] + L-Cysteine [cytosol] + H+ [cytosol] + Phosphate [cytosol] | several | 3.6.3.21 | IEIDKBMP_02564 or IEIDKBMP_04105 or IEIDKBMP_04882 | -
Cytidine transport in via proton symport | Cytidine [extracellular space] + H+ [extracellular space] -> Cytidine [cytosol] + H+ [cytosol] | several | - | IEIDKBMP_01202 | -
Major Facilitator(MFS) TCDB:2.A.1.14.6 | Chloride [extracellular space] <-> Chloride [cytosol] | several | - | - | -
Copper export via ATPase | ATP [cytosol] + Copper [cytosol] + H2O [cytosol] -> ADP [cytosol] + Copper [extracellular space] + H+ [cytosol] + Phosphate [cytosol] | several | 3.6.3.4 | IEIDKBMP_04372 or IEIDKBMP_04373 or IEIDKBMP_04392 | -
D-alanine transport via proton symport | D-Alanine [extracellular space] + H+ [extracellular space] -> D-Alanine [cytosol] + H+ [cytosol] | several | - | IEIDKBMP_02923 or IEIDKBMP_03554 or IEIDKBMP_05519 | -
Dodecanoate transport via proton symport | Dodecanoate (n-C12:0) [periplasm] + H+ [periplasm] -> Dodecanoate (n-C12:0) [cytosol] + H+ [cytosol] | several | - | - | -
Dextrin transport in via proton symport | Dextrin [extracellular space] + H+ [extracellular space] -> Dextrin [cytosol] + H+ [cytosol] | several | - | - | -
Dipeptide transport via ABC system  ala asp | Ala L asp L [extracellular space] + ATP [cytosol] + H2O [cytosol] -> ADP [cytosol] + Ala L asp L [cytosol] + H+ [cytosol] + Phosphate [cytosol] | several | - | IEIDKBMP_01712 and IEIDKBMP_05344 and IEIDKBMP_05345 and IEIDKBMP_05346 | -
Dipeptide transport via ABC system  gly glu | ATP [cytosol] + Gly glu L [extracellular space] + H2O [cytosol] -> ADP [cytosol] + Gly glu L [cytosol] + H+ [cytosol] + Phosphate [cytosol] | several | - | IEIDKBMP_01712 and IEIDKBMP_05344 and IEIDKBMP_05345 and IEIDKBMP_05346 | -
Dipeptide transport via ABC system  met ala | ATP [cytosol] + H2O [cytosol] + Met L ala L C8H16N2O3S [extracellular space] -> ADP [cytosol] + H+ [cytosol] + Met L ala L C8H16N2O3S [cytosol] + Phosphate [cytosol] | several | - | IEIDKBMP_01712 and IEIDKBMP_05344 and IEIDKBMP_05345 and IEIDKBMP_05346 | -
Dipeptide transport via ABC system  gly asp | ATP [cytosol] + Gly asp L [extracellular space] + H2O [cytosol] -> ADP [cytosol] + Gly asp L [cytosol] + H+ [cytosol] + Phosphate [cytosol] | several | - | IEIDKBMP_01712 and IEIDKBMP_05344 and IEIDKBMP_05345 and IEIDKBMP_05346 | -
Dipeptide transport via ABC system  gly pro L | ATP [cytosol] + Gly pro L C7H12N2O3 [extracellular space] + H2O [cytosol] -> ADP [cytosol] + Gly pro L C7H12N2O3 [cytosol] + H+ [cytosol] + Phosphate [cytosol] | several | - | IEIDKBMP_01712 and IEIDKBMP_05344 and IEIDKBMP_05345 and IEIDKBMP_05346 | -
Dipeptide transport via ABC system  cgly | ATP [cytosol] + Cys Gly [extracellular space] + H2O [cytosol] -> ADP [cytosol] + Cys Gly [cytosol] + H+ [cytosol] + Phosphate [cytosol] | several | - | IEIDKBMP_01712 and IEIDKBMP_05344 and IEIDKBMP_05345 and IEIDKBMP_05346 | -
Dipeptide transport via ABC system  ala glu | Ala L glu L [extracellular space] + ATP [cytosol] + H2O [cytosol] -> ADP [cytosol] + Ala L glu L [cytosol] + H+ [cytosol] + Phosphate [cytosol] | several | - | IEIDKBMP_01712 and IEIDKBMP_05344 and IEIDKBMP_05345 and IEIDKBMP_05346 | -
Dipeptide transport via ABC system  gly asn | ATP [cytosol] + Gly asn L [extracellular space] + H2O [cytosol] -> ADP [cytosol] + Gly asn L [cytosol] + H+ [cytosol] + Phosphate [cytosol] | several | - | IEIDKBMP_01712 and IEIDKBMP_05344 and IEIDKBMP_05345 and IEIDKBMP_05346 | -
5-Deoxy-D-ribose transport by diffusion | 5'-deoxyribose [cytosol] -> 5'-deoxyribose [extracellular space] | several | - | - | -
D-serine transport via proton symport | H+ [extracellular space] + D-Serine [extracellular space] -> H+ [cytosol] + D-Serine [cytosol] | several | - | IEIDKBMP_02923 or IEIDKBMP_05519 | -
1-deoxy-d-xyluose transport | 1-deoxy-D-xylulose [extracellular space] <-> 1-deoxy-D-xylulose [periplasm] | several | - | - | -
Ethanesulfonate transport via ABC system | ATP [cytosol] + Ethanesulfonate [extracellular space] + H2O [cytosol] -> ADP [cytosol] + Ethanesulfonate [cytosol] + H+ [cytosol] + Phosphate [cytosol] | several | - | IEIDKBMP_00977 and IEIDKBMP_00978 and IEIDKBMP_00979 | -
Iron (II) transport via ABC system | ATP [cytosol] + Fe2+ [extracellular space] + H2O [cytosol] -> ADP [cytosol] + Fe2+ [cytosol] + H+ [cytosol] + Phosphate [cytosol] | several | - | IEIDKBMP_02864 or IEIDKBMP_04571 or IEIDKBMP_04871 or IEIDKBMP_05382 or (IEIDKBMP_01734 and IEIDKBMP_02446) or (IEIDKBMP_01734 and IEIDKBMP_02964) or (IEIDKBMP_03045 and IEIDKBMP_03046 and IEIDKBMP_03047) | -
Iron transport from ferric-dicitrate via ABC system | ATP [cytosol] + Fe(III)dicitrate [extracellular space] + H2O [cytosol] -> ADP [cytosol] + 2 Citrate [cytosol] + Iron (Fe3+) [cytosol] + H+ [cytosol] + Phosphate [cytosol] | several | - | IEIDKBMP_02446 | -
Ferric iron uptake, plasma membrane | Iron (Fe3+) [extracellular space] <-> Iron (Fe3+) [cytosol] | several | - | IEIDKBMP_04513 or (IEIDKBMP_04514 and IEIDKBMP_04515) | -
Iron (III) transport via ABC system | ATP [cytosol] + Iron (Fe3+) [extracellular space] + H2O [cytosol] -> ADP [cytosol] + Iron (Fe3+) [cytosol] + H+ [cytosol] + Phosphate [cytosol] | several | 3.6.3.30 | IEIDKBMP_02918 or IEIDKBMP_02919 or IEIDKBMP_04528 or (IEIDKBMP_02918 and IEIDKBMP_02919) | -
Iron  III  dicitrate transport via ABC system | ATP [cytosol] + 2 Citrate [extracellular space] + Iron (Fe3+) [extracellular space] + H2O [cytosol] -> ADP [cytosol] + 2 Citrate [cytosol] + Iron (Fe3+) [cytosol] + H+ [cytosol] + Phosphate [cytosol] | several | - | IEIDKBMP_02612 or IEIDKBMP_02919 or (IEIDKBMP_02612 and IEIDKBMP_02919) or (IEIDKBMP_03143 and IEIDKBMP_03388) | -
Formate transport in via proton symport | Formate [extracellular space] + H+ [extracellular space] -> Formate [cytosol] + H+ [cytosol] | several | - | IEIDKBMP_04598 | -
D-fructose transport via PEP:Pyr PTS | D-Fructose [extracellular space] + Phosphoenolpyruvate [cytosol] -> D-Fructose 1-phosphate [cytosol] + Pyruvate [cytosol] | several | - | IEIDKBMP_00007 or IEIDKBMP_05686 or (IEIDKBMP_00007 and IEIDKBMP_05686) or (IEIDKBMP_03221 and IEIDKBMP_03222) or (IEIDKBMP_00007 and IEIDKBMP_03221 and IEIDKBMP_03222) | -
L-Fucose transport (transport mechanism unknown - evidence from biolog data) | L-Fucose [extracellular space] <-> L-Fucose [cytosol] | several | - | - | -
Fumarate reversible transport via symport | Fumarate [extracellular space] + H+ [extracellular space] -> Fumarate [cytosol] + H+ [cytosol] | several | - | IEIDKBMP_00590 | -
D-Galactarate transport (transport mechanism unknown - evidence from biolog data) | D-Galactarate [extracellular space] <-> D-Galactarate [cytosol] | several | - | - | -
Galactomannan transport via ABC system | ATP [cytosol] + Galactomannan(n=4 repeat units mannose, alpha-1,4 man) [extracellular space] + H2O [cytosol] -> ADP [cytosol] + Galactomannan(n=4 repeat units mannose, alpha-1,4 man) [cytosol] + H+ [cytosol] + Phosphate [cytosol] | several | - | IEIDKBMP_00783 and IEIDKBMP_01712 | -
Galactomannan transport via ABC system | ATP [cytosol] + Galactomannan(n=6 repeat units mannose, alpha-1,4 man) [extracellular space] + H2O [cytosol] -> ADP [cytosol] + Galactomannan(n=6 repeat units mannose, alpha-1,4 man) [cytosol] + H+ [cytosol] + Phosphate [cytosol] | several | - | IEIDKBMP_00783 and IEIDKBMP_01712 | -
Galactitol transport via PEP:Pyr PTS | Galactitol [extracellular space] + Phosphoenolpyruvate [cytosol] -> Galactitol 1-phosphate [cytosol] + Pyruvate [cytosol] | several | - | IEIDKBMP_05686 or (IEIDKBMP_03221 and IEIDKBMP_03222) | -
D-Galacturonate transport (transport mechanism unknown - evidence from biolog data) | D-Galacturonate [extracellular space] <-> D-Galacturonate [cytosol] | several | - | - | -
D-galacturonate transport via proton symport, reversible | D-Galacturonate [extracellular space] + H+ [extracellular space] -> D-Galacturonate [cytosol] + H+ [cytosol] | several | - | IEIDKBMP_01197 | -
D-galactose transport via ABC system | ATP [cytosol] + D-Galactose [extracellular space] + H2O [cytosol] -> ADP [cytosol] + D-Galactose [cytosol] + H+ [cytosol] + Phosphate [cytosol] | several | 3.6.3.17 | IEIDKBMP_04138 or (IEIDKBMP_01851 and IEIDKBMP_05219) | -
D-glucosamine transport via PEP:Pyr PTS | D-Glucosamine [extracellular space] + Phosphoenolpyruvate [cytosol] -> D-Glucosamine 6-phosphate [cytosol] + Pyruvate [cytosol] | several | - | IEIDKBMP_00724 or IEIDKBMP_00733 or IEIDKBMP_02688 or (IEIDKBMP_03221 and IEIDKBMP_03222) or (IEIDKBMP_03221 and IEIDKBMP_03222 and IEIDKBMP_03849) | -
Glucomannan transport via ABC system | ATP [cytosol] + Glucomannan (n=4 repeat units, glc beta-1,4 man) [extracellular space] + H2O [cytosol] -> ADP [cytosol] + Glucomannan (n=4 repeat units, glc beta-1,4 man) [cytosol] + H+ [cytosol] + Phosphate [cytosol] | several | - | IEIDKBMP_00783 and IEIDKBMP_01712 | -
Glucomannan transport via ABC system | ATP [cytosol] + Glucomannan (n=6 repeat units, glc beta-1,4 man) [extracellular space] + H2O [cytosol] -> ADP [cytosol] + Glucomannan (n=6 repeat units, glc beta-1,4 man) [cytosol] + H+ [cytosol] + Phosphate [cytosol] | several | - | IEIDKBMP_00783 and IEIDKBMP_01712 | -
D gluconate transport via proton symport | D Gluconate [extracellular space] + H+ [extracellular space] -> D Gluconate [cytosol] + H+ [cytosol] | several | - | - | -
D-gluconate transport via proton symport, reversible | D-Gluconate [extracellular space] + H+ [extracellular space] -> D-Gluconate [cytosol] + H+ [cytosol] | several | - | IEIDKBMP_03463 | -
D-glucuronate transport via proton symport, reversible | D-Glucuronate [extracellular space] + H+ [extracellular space] -> D-Glucuronate [cytosol] + H+ [cytosol] | several | - | IEIDKBMP_01197 | -
D-glucose transport via ABC system | ATP [cytosol] + D-Glucose [extracellular space] + H2O [cytosol] -> ADP [cytosol] + D-Glucose [cytosol] + H+ [cytosol] + Phosphate [cytosol] | several | 3.6.3.17 | (IEIDKBMP_01851 and IEIDKBMP_05219) or (IEIDKBMP_03724 and IEIDKBMP_05307) or (IEIDKBMP_03051 and IEIDKBMP_03203 and IEIDKBMP_04075) or (IEIDKBMP_01621 and IEIDKBMP_03060 and IEIDKBMP_04408 and IEIDKBMP_05307) | -
D-glucose transport via PEP:Pyr PTS | D-Glucose [extracellular space] + Phosphoenolpyruvate [cytosol] -> D-Glucose 6-phosphate [cytosol] + Pyruvate [cytosol] | several | - | IEIDKBMP_02688 or IEIDKBMP_05686 or (IEIDKBMP_03221 and IEIDKBMP_03222 and IEIDKBMP_03223) or (IEIDKBMP_03221 and IEIDKBMP_03222 and IEIDKBMP_03849) or (IEIDKBMP_01009 and IEIDKBMP_03221 and IEIDKBMP_03222 and IEIDKBMP_03849) | -
L-glutamine transport via ABC system | ATP [cytosol] + L-Glutamine [extracellular space] + H2O [cytosol] -> ADP [cytosol] + L-Glutamine [cytosol] + H+ [cytosol] + Phosphate [cytosol] | several | 3.6.3.21 | IEIDKBMP_02564 or IEIDKBMP_04105 or IEIDKBMP_04155 or IEIDKBMP_04882 or (IEIDKBMP_01092 and IEIDKBMP_02564) or (IEIDKBMP_04403 and IEIDKBMP_04404 and IEIDKBMP_04405 and IEIDKBMP_04406) | -
Glucan transport via ATP transporter | ATP [cytosol] + Beta-1,3/1,4-glucan (Barley, n=6, Glc beta1->3,4 Glc) [extracellular space] + H2O [cytosol] -> ADP [cytosol] + Beta-1,3/1,4-glucan (Barley, n=6, Glc beta1->3,4 Glc) [cytosol] + H+ [cytosol] + Phosphate [cytosol] | several | - | IEIDKBMP_04129 | -
Glucan transport via ATP transporter | ATP [cytosol] + Beta-1,3/1,4-glucan (Barley, n=4, Glc beta1->3,4 Glc) [extracellular space] + H2O [cytosol] -> ADP [cytosol] + Beta-1,3/1,4-glucan (Barley, n=4, Glc beta1->3,4 Glc) [cytosol] + H+ [cytosol] + Phosphate [cytosol] | several | - | IEIDKBMP_04129 | -
L-glutamate transport via ABC system | ATP [cytosol] + L-Glutamate [extracellular space] + H2O [cytosol] -> ADP [cytosol] + L-Glutamate [cytosol] + H+ [cytosol] + Phosphate [cytosol] | several | 3.6.3.21 | IEIDKBMP_02564 or IEIDKBMP_04105 or IEIDKBMP_04882 or (IEIDKBMP_01093 and IEIDKBMP_02565) | -
Na+/glutamate symport | L-Glutamate [extracellular space] + Sodium [extracellular space] -> L-Glutamate [cytosol] + Sodium [cytosol] | several | - | IEIDKBMP_01740 | -
Glycine betaine transport via ABC system | ATP [cytosol] + Glycine betaine [extracellular space] + H2O [cytosol] -> ADP [cytosol] + Glycine betaine [cytosol] + H+ [cytosol] + Phosphate [cytosol] | several | - | IEIDKBMP_00689 or IEIDKBMP_01626 or IEIDKBMP_01627 or IEIDKBMP_05067 or (IEIDKBMP_00904 and IEIDKBMP_00905) or (IEIDKBMP_00904 and IEIDKBMP_00906) | -
Sn-Glycerol 3-phosphate transport via ABC system | ATP [cytosol] + Glycerol 3-phosphate [extracellular space] + H2O [cytosol] -> ADP [cytosol] + Glycerol 3-phosphate [cytosol] + H+ [cytosol] + Phosphate [cytosol] | several | 3.6.3.20 | (IEIDKBMP_01621 and IEIDKBMP_01622 and IEIDKBMP_01623) or (IEIDKBMP_02908 and IEIDKBMP_03470 and IEIDKBMP_03472 and IEIDKBMP_05307) | -
Gly-Cys ABC transporters | ATP [cytosol] + Gly-Cys [extracellular space] + H2O [cytosol] -> ADP [cytosol] + Gly-Cys [cytosol] + Phosphate [cytosol] | several | - | - | -
Dipeptide transport via ABC system gly-gln | ATP [cytosol] + Gly-Gln [extracellular space] + H2O [cytosol] -> ADP [cytosol] + Gly-Gln [cytosol] + H+ [cytosol] + Phosphate [cytosol] | several | - | - | -
Tripeptide transport | ATP [cytosol] + Glycine-glycine-glutamine tripeptide [extracellular space] + H2O [cytosol] -> ADP [cytosol] + Glycine-glycine-glutamine tripeptide [cytosol] + H+ [cytosol] + Phosphate [cytosol] | several | - | - | -
Gly-Leu ABC transporters | ATP [cytosol] + Gly-Leu [extracellular space] + H2O [cytosol] -> ADP [cytosol] + Gly-Leu [cytosol] + Phosphate [cytosol] | several | - | - | -
Dipeptide transport via ABC system gly-met | ATP [cytosol] + Gly-Met [extracellular space] + H2O [cytosol] -> ADP [cytosol] + Gly-Met [cytosol] + H+ [cytosol] + Phosphate [cytosol] | several | - | - | -
Gly-Phe ABC transporters | ATP [cytosol] + Gly-Phe [extracellular space] + H2O [cytosol] -> ADP [cytosol] + Gly-Phe [cytosol] + Phosphate [cytosol] | several | - | - | -
Gly-Try ABC transporters | ATP [cytosol] + Gly-Tyr [extracellular space] + H2O [cytosol] -> ADP [cytosol] + Gly-Tyr [cytosol] + Phosphate [cytosol] | several | - | - | -
GMP transport inout via proton symport | GMP [extracellular space] + H+ [extracellular space] -> GMP [cytosol] + H+ [cytosol] | several | - | - | -
Glutathione transport | ATP [cytosol] + Reduced glutathione [extracellular space] + H2O [cytosol] -> ADP [cytosol] + Reduced glutathione [cytosol] + H+ [cytosol] + Phosphate [cytosol] | several | - | IEIDKBMP_01093 or IEIDKBMP_04882 or (IEIDKBMP_00782 and IEIDKBMP_01145) or (IEIDKBMP_03020 and IEIDKBMP_03021) or (IEIDKBMP_03020 and IEIDKBMP_03341) or (IEIDKBMP_03020 and IEIDKBMP_03021 and IEIDKBMP_03022) or (IEIDKBMP_03020 and IEIDKBMP_03021 and IEIDKBMP_04864) or (IEIDKBMP_03020 and IEIDKBMP_03022 and IEIDKBMP_03341) or (IEIDKBMP_03020 and IEIDKBMP_03341 and IEIDKBMP_04864) | -
H2s transport (diffusion) | Hydrogen sulfide [cytosol] <-> Hydrogen sulfide [extracellular space] | several | - | none (spontaneous) | -
Bicarbonate transport via ABC | ATP [cytosol] + H2O [cytosol] + Bicarbonate [extracellular space] -> ADP [cytosol] + H+ [cytosol] + Bicarbonate [cytosol] + Phosphate [cytosol] | several | - | - | -
Hexanesulfonate transport via ABC system | ATP [cytosol] + H2O [cytosol] + Hexanesulfonate [extracellular space] -> ADP [cytosol] + H+ [cytosol] + Hexanesulfonate [cytosol] + Phosphate [cytosol] | several | - | IEIDKBMP_00977 and IEIDKBMP_00978 and IEIDKBMP_00979 | -
L-histidine transport via ABC system | ATP [cytosol] + H2O [cytosol] + L-Histidine [extracellular space] -> ADP [cytosol] + H+ [cytosol] + L-Histidine [cytosol] + Phosphate [cytosol] | several | 3.6.3.21 | IEIDKBMP_02564 or IEIDKBMP_04105 or IEIDKBMP_04882 | -
Hydroxymethl pyrimidine phosphate ABC transport | 4-Amino-5-hydroxymethyl-2-methylpyrimidine [extracellular space] + ATP [cytosol] + H2O [cytosol] -> 4-Amino-5-hydroxymethyl-2-methylpyrimidine [cytosol] + ADP [cytosol] + H+ [cytosol] + Phosphate [cytosol] | several | - | (IEIDKBMP_03962 and IEIDKBMP_03963) or (IEIDKBMP_03962 and IEIDKBMP_05115) or (IEIDKBMP_03962 and IEIDKBMP_03963 and IEIDKBMP_03964) or (IEIDKBMP_03962 and IEIDKBMP_03964 and IEIDKBMP_05115) | -
Ydroxyphenylacetate transport in via proton symporter | 4-Hydroxyphenylacetate [extracellular space] + H+ [extracellular space] -> 4-Hydroxyphenylacetate [cytosol] + H+ [cytosol] | several | - | - | -
Hydroquinone transport inout via proton symport | H+ [extracellular space] + Hydroquinone [extracellular space] <-> H+ [cytosol] + Hydroquinone [cytosol] | several | - | - | -
L-isoleucine transport via ABC system | ATP [cytosol] + H2O [cytosol] + L-Isoleucine [extracellular space] -> ADP [cytosol] + H+ [cytosol] + L-Isoleucine [cytosol] + Phosphate [cytosol] | several | - | IEIDKBMP_02564 or IEIDKBMP_04105 or IEIDKBMP_04882 | -
Inositol transport in via ABC transport | ATP [cytosol] + H2O [cytosol] + Myo-Inositol [extracellular space] -> ADP [cytosol] + H+ [cytosol] + Myo-Inositol [cytosol] + Phosphate [cytosol] | several | - | IEIDKBMP_04470 | -

Subsystem: Transport